One subsystem of Gut microbiome atlas model msp_0023, a genome-scale metabolic model of Bacteroides caccae (metagenomic species pangenome msp_0023): 24 reactions.
The model file names no subsystems; reactions are grouped by the subsystem or pathway that their identifiers have in BiGG, VMH, KEGG or MetaCyc, so a group may be only a fragment of its pathway.

- UTP + Glucose-1-phosphate <=> PPi + UDP-glucose in the cytosol. UTP:alpha-D-glucose-1-phosphate uridylyltransferase (EC 2.7.7.9), no gene assigned.
- H2O + 2 NAD + UDP-glucose => 2 NADH + 3 H+ + UDPglucuronate in the cytosol. UDPglucose:NAD+ oxidoreductase (EC 1.1.1.22), no gene assigned.
- NADP + Xylose <=> NADPH + H+ + D-Xylonolactone in the cytosol. D-xylose:NADP+ 1-oxidoreductase (EC 1.1.1.179), no gene assigned.
- H2O + D-Xylonolactone => H+ + D-Xylonate in the cytosol. D-Xylonolactone lactonohydrolase (EC 3.1.1.68), no gene assigned.
- Xylose <=> D-Lyxulose in the cytosol. D-Xylose ketol-isomerase (EC 5.3.1.5), no gene assigned.
- ATP + D-Lyxulose => ADP + D-Xylulose5-phosphate in the cytosol. ATP:D-xylulose 5-phosphotransferase (EC 2.7.1.17), no gene assigned.
- L-ribulose-5-phosphate <=> D-Xylulose5-phosphate in the cytosol. L-ribulose-5-phosphate 4-epimerase (EC 5.1.3.4), no gene assigned.
- ATP + D-Ribulose => ADP + D-Ribulose5-phosphate in the cytosol. ATP:D-ribulose 5-phosphotransferase (EC 2.7.1.16, 2.7.1.47), no gene assigned.
- D-Altronate => H2O + 2-keto-3-deoxygluconate in the cytosol. D-Altronate hydro-lyase (EC 4.2.1.7), no gene assigned.
- L-Arabinose <=> L-Ribulose in the cytosol. L-Arabinose ketol-isomerase (EC 5.3.1.4), no gene assigned.
- ATP + L-Ribulose => ADP + L-ribulose-5-phosphate in the cytosol. ATP:L-ribulose 5-phosphotransferase (EC 2.7.1.16), no gene assigned.
- NADH + H+ + D-Ribulose => NAD + Ribitol in the cytosol. Ribitol:NAD+ 2-oxidoreductase (EC 1.1.1.56), no gene assigned.
- ATP + L-Lyxulose <=> ADP + L-Xylulose 1-phosphate in the cytosol. ATP:L-rhamnulose 1-phosphotransferase (EC 2.7.1.5), no gene assigned.
- L-Xylulose 1-phosphate => Glycerone-phosphate + Glycolaldehyde in the cytosol. L-Xylulose 1-phosphate lactaldehyde-lyase (EC 4.1.2.19), no gene assigned.
- NADPH + H+ + L-Lyxulose => NADP + Xylitol in the cytosol. Xylitol:NADP+ 4-oxidoreductase (L-xylulose-forming) (EC 1.1.1.10), no gene assigned.
- NAD + D-Altronate <=> NADH + H+ + D-Tagaturonate in the cytosol. D-Altronate:NAD+ 3-oxidoreductase (EC 1.1.1.58), no gene assigned.
- D-Galacturonate <=> D-Tagaturonate in the cytosol. D-Galacturonate ketol-isomerase (EC 5.3.1.12), no gene assigned.
- CTP + Ribitol 5-phosphate <=> PPi + CDP-ribitol in the cytosol. CTP:D-ribitol-5-phosphate cytidylyltransferase (EC 2.7.7.40), no gene assigned.
- 5-Dehydro-4-deoxy-D-glucuronate <=> 2,5-Diketo-3-deoxy-D-gluconate in the cytosol. 5-Dehydro-4-deoxy-D-glucuronate ketol-isomerase (EC 5.3.1.17), no gene assigned.
- NADH + H+ + 2,5-Diketo-3-deoxy-D-gluconate => NAD + 2-keto-3-deoxygluconate in the cytosol. 2-Dehydro-3-deoxy-D-gluconate:NAD+ 5-oxidoreductase (EC 1.1.1.125, 1.1.1.127), no gene assigned.
- D-Mannonate => H2O + 2-keto-3-deoxygluconate in the cytosol. D-mannonate hydro-lyase (EC 4.2.1.8), no gene assigned.
- H2O + Digalacturonate => 2 D-Galacturonate in the cytosol. rxn05122 (EC 3.2.1.67), no gene assigned.
- H2O + Glucuronide => Alcohol + Glucuronate in the cytosol. beta-D-Glucuronoside glucuronosohydrolase (EC 3.2.1.31), no gene assigned.
- Glucuronate <=> D-Fructuronate in the cytosol. D-Glucuronate ketol-isomerase (EC 5.3.1.12), no gene assigned.

Subsystem: Pentose and glucuronate interconversions